3-chlorotoluene degradation II in Hyphomicrobium nitrativorans
Subsystem of Hyphomicrobium-nitrativorans (paromita98/RECONSTRUCTION-OF-GENOME-SCALE-METABOLIC-MODEL), a genome-scale metabolic model of Hyphomicrobium nitrativorans. It holds 8 reactions and 5 genes.

reaction | equation | compartment | EC | gene rule | PMID
rxn00957_c0: 4-hydroxybenzaldehyde:NAD+ oxidoreductase | H2O + NAD + p-Hydroxybenzaldehyde ⇌ 2 H+ + NADH + 4-Hydroxybenzoate | cytosol | 1.2.1.28 | NC_022997_1_1481145_1479727 or NC_022997_1_2432371_2430950 or NC_022997_1_2652127_2653641 | -
rxn01032_c0: Benzaldehyde:NAD+ oxidoreductase | H2O + NAD + Benzaldehyde ⇌ 2 H+ + NADH + Benzoate | cytosol | 1.2.1.29 | NC_022997_1_1481139_1479727 or NC_022997_1_2173845_2172439 or NC_022997_1_2432371_2430950 | -
rxn01902_c0: Phenylethylalcohol:NAD+ oxidoreductase | NAD + 2-phenylethanol ⇌ H+ + NADH + alpha-Tolualdehyde | cytosol | 1.1.1.1 | - | -
rxn02996_c0: 4-Hydroxyphenylethanol:NAD+ oxidoreductase | NAD + Tyrosol ⇌ H+ + NADH + 4-Hydroxyphenylacetaldehyde | cytosol | 1.1.1.1 | - | -
rxn03601_c0: p-Methylbenzaldehyde:NADP+ oxidoreductase | H2O + NADP + p-Tolualdehyde ⇌ 2 H+ + NADPH + Toluate | cytosol | 1.2.1.28 | NC_022997_1_1481145_1479727 | -
rxn03934_c0: rxn03934 | H2O + NADP + o-Tolualdehyde ⇌ 2 H+ + NADPH + o-Toluate | cytosol | 1.2.1.28 | NC_022997_1_1481145_1479727 | -
rxn03935_c0: rxn03935 | H2O + NADP + m-Tolualdehyde ⇌ 2 H+ + NADPH + m-toluate | cytosol | 1.2.1.28 | NC_022997_1_1481145_1479727 | -
rxn07482_c0: 3-hydroxybenzaldehyde:NAD+ oxidoreductase | H2O + NAD + 3-Hydroxybenzaldehyde ⇌ 2 H+ + NADH + 3-Hydroxybenzoate | cytosol | 1.2.1.28 | NC_022997_1_1481145_1479727 or NC_022997_1_2432371_2430950 or NC_022997_1_2652127_2653641 | -

Genes: NC_022997_1_1481145_1479727, NC_022997_1_2432371_2430950, NC_022997_1_2652127_2653641, NC_022997_1_1481139_1479727, NC_022997_1_2173845_2172439